One subsystem of Model Exported from COBRA Toolbox (hongzhonglu/yeast_GEM_multi_omics_analysis), a genome-scale metabolic model of Saccharomyces cerevisiae S288C: 99 reactions and 17 genes.

- 3-hexaprenyl-4,5-dihydroxybenzoic acid (s_0212) ⇌ 3-hexaprenyl-4,5-dihydroxybenzoic acid (s_0213) in the cytoplasm. 3-hexaprenyl-4,5-dihydroxybenzoate transport, no gene assigned.
- ADP (s_0394) + ATP (s_0437) ⇌ ADP (s_0397) + ATP (s_0434) in the cytoplasm. ADP/ATP transporter, encoded by PET9 [YBL030C] or AAC3 [YBR085W] or AAC1 [YMR056C].
- L-aspartate (s_0975) + L-glutamate (s_0991) → L-aspartate (s_0973) + L-glutamate (s_0993) in the cytoplasm. aspartate-glutamate transporter, encoded by AGC1 [YPR021C].
- citrate (s_0522) + phosphoenolpyruvate (s_1361) ⇌ citrate (s_0524) + phosphoenolpyruvate (s_1360) in the cytoplasm. citrate transport, encoded by CTP1 [YBR291C].
- (S)-malate (s_0068) + citrate (s_0522) ⇌ (S)-malate (s_0066) + citrate (s_0524) in the cytoplasm. citrate transport, encoded by CTP1 [YBR291C].
- (S)-malate (s_0066) + 2-oxoglutarate (s_0182) → (S)-malate (s_0068) + 2-oxoglutarate (s_0180) in the cytoplasm. oxoglutarate/malate exchange, encoded by ODC2 [YOR222W] or ODC1 [YPL134C].
- 2-oxoadipic acid (s_0177) + 2-oxoglutarate (s_0180) ⇌ 2-oxoadipic acid (s_0176) + 2-oxoglutarate (s_0182) in the cytoplasm. 2-oxoadipate and 2-oxoglutarate transport, encoded by ODC2 [YOR222W] or ODC1 [YPL134C].
- coenzyme A (s_0529) → coenzyme A (s_0532) in the cytoplasm. coenzyme A transport, encoded by LEU5 [YHR002W].
- (R)-lactate (s_0025) + H+ (s_0794) → (R)-lactate (s_0027) + H+ (s_0799) in the cytoplasm. D-lactate transport, no gene assigned.
- (R)-lactate (s_0025) + pyruvate (s_1401) ⇌ (R)-lactate (s_0027) + pyruvate (s_1399) in the cytoplasm. D-lactate/pyruvate antiport, no gene assigned.
- iron(2+) (s_0924) → iron(2+) (s_0926) in the cytoplasm. iron (II) transport, encoded by MRS3 [YJL133W] or MRS4 [YKR052C].
- isopentenyl diphosphate (s_0943) ⇌ isopentenyl diphosphate (s_0945) in the cytoplasm. isopentenyl diphosphate transport, no gene assigned.
- L-glutamate (s_0991) → L-glutamate (s_0993) in the cytoplasm. L-glutamate transport, encoded by AGC1 [YPR021C].
- H+ (s_0794) + ornithine (s_1268) → H+ (s_0799) + ornithine (s_1266) in the cytoplasm. ornithine transport, encoded by ORT1 [YOR130C].
- pentaprenyl diphosphate (s_1311) ⇌ pentaprenyl diphosphate (s_1313) in the cytoplasm. pentaprenyl diphosphate transport, no gene assigned.
- fumarate (s_0727) + succinate (s_1458) → fumarate (s_0725) + succinate (s_1460) in the cytoplasm. succinate-fumarate transport, encoded by SFC1 [YJR095W].
- 7-phospho-2-dehydro-3-deoxy-D-arabino-heptonic acid (s_0349) ⇌ 7-phospho-2-dehydro-3-deoxy-D-arabino-heptonic acid (s_0350) in the cytoplasm. 2-dehydro-3-deoxy-D-arabino-heptonate7-phohsphate transport, no gene assigned.
- 2-dehydropantoate (s_0149) ⇌ 2-dehydropantoate (s_0150) in the cytoplasm. 2-dehydropantoate transport, no gene assigned.
- 2-isopropylmalate (s_0162) ⇌ 2-isopropylmalate (s_0164) in the cytoplasm. 2-isopropylmalate transport, encoded by OAC1 [YKL120W].
- 2-methylbutanol (s_0169) ⇌ 2-methylbutanol (s_0171) in the cytoplasm. 2-methyl-1-butanol transport, no gene assigned.
- 2-methylbutanal (s_0166) ⇌ 2-methylbutanal (s_0168) in the cytoplasm. 2-methylbutanal transport, no gene assigned.
- isobutyraldehyde (s_0937) ⇌ isobutyraldehyde (s_0939) in the cytoplasm. 2-methylpropanal transport, no gene assigned.
- 2-oxobutanoate (s_0178) ⇌ 2-oxobutanoate (s_0179) in the cytoplasm. 2-oxobutanoate transporter, encoded by AQR1 [YNL065W] or JEN1 [YKL217W].
- 2-phenylethanol (s_0187) ⇌ 2-phenylethanol (s_0185) in the cytoplasm. 2-phenylethanol transport, no gene assigned.
- (2S)-2-isopropyl-3-oxosuccinate (s_0010) ⇌ (2S)-2-isopropyl-3-oxosuccinate (s_0011) in the cytoplasm. 3-carboxy-4-methyl-2-oxopentanoate transport, no gene assigned.
- (S)-3-methyl-2-oxopentanoate (s_0056) ⇌ (S)-3-methyl-2-oxopentanoate (s_0060) in the cytoplasm. 3-methyl-2-oxopentanoate transport, no gene assigned.
- 3-methylbutanal (s_0234) ⇌ 3-methylbutanal (s_0236) in the cytoplasm. 3-methylbutanal transport, no gene assigned. MetaNetX ID curated (PR #220)
- 3-hexaprenyl-4-hydroxybenzoic acid (s_0215) ⇌ 3-hexaprenyl-4-hydroxybenzoic acid (s_0216) in the cytoplasm. 3-octaprenyl-4-hydroxybenzoate transport, no gene assigned.
- 4-aminobenzoate (s_0271) ⇌ 4-aminobenzoate (s_0273) in the cytoplasm. 4-aminobenzoate transport, no gene assigned.
- 4-aminobutanal (s_0274) ⇌ 4-aminobutanal (s_0275) in the cytoplasm. 4-aminobutanal transport, no gene assigned.
- gamma-aminobutyrate (s_0734) ⇌ gamma-aminobutyrate (s_0738) in the cytoplasm. 4-aminobutyrate transport, no gene assigned.
- 4-hydroxy-2-oxoglutarate (s_0282) ⇌ 4-hydroxy-2-oxoglutarate (s_0283) in the cytoplasm. 4-hydroxy-2-oxoglutarate transport, no gene assigned.
- 4-hydroxybenzoate (s_0286) ⇌ 4-hydroxybenzoate (s_0287) in the cytoplasm. 4-hydroxybenzoate transport, no gene assigned.
- 5-aminolevulinate (s_0315) ⇌ 5-aminolevulinate (s_0317) in the cytoplasm. 5-aminolevulinate transport, no gene assigned.
- acetaldehyde (s_0361) ⇌ acetaldehyde (s_0359) in the cytoplasm. acetaldehyde transport, no gene assigned.
- adenine (s_0383) ⇌ adenine (s_0385) in the cytoplasm. adenine transport, no gene assigned.
- carbon dioxide (s_0456) ⇌ carbon dioxide (s_0460) in the cytoplasm. CO2 transport, no gene assigned.
- D-erythrose 4-phosphate (s_0551) ⇌ D-erythrose 4-phosphate (s_0552) in the cytoplasm. D-erythrose 4-phosphate transport, no gene assigned.
- 7,8-dihydroneopterin (s_0343) ⇌ 7,8-dihydroneopterin (s_0344) in the cytoplasm. dhnpt transport, no gene assigned.
- dihydrofolic acid (s_0625) ⇌ dihydrofolic acid (s_0626) in the cytoplasm. dihydrofolate transport, no gene assigned.
- 7,8-dihydropteroate (s_0347) ⇌ 7,8-dihydropteroate (s_0348) in the cytoplasm. dihydropteroate transport, no gene assigned. MetaNetX ID curated (PR #220)
- dihydroxyacetone phosphate (s_0632) ⇌ dihydroxyacetone phosphate (s_0629) in the cytoplasm. dihydroxyacetone phosphate transport, no gene assigned.
- ethanol (s_0680) ⇌ ethanol (s_0682) in the cytoplasm. ethanol transport, mitochondrial, no gene assigned.
- farnesyl diphosphate (s_0190) ⇌ farnesyl diphosphate (s_0191) in the cytoplasm. farnesyl diphosphate transport, no gene assigned.
- formate (s_0724) → formate (s_0722) in the cytoplasm. formate transport, no gene assigned.
- glycerol 3-phosphate (s_0767) ⇌ glycerol 3-phosphate (s_0770) in the cytoplasm. glycerol-3-phosphate shuttle, no gene assigned.
- L-glycine (s_1003) ⇌ L-glycine (s_1005) in the cytoplasm. glycine transport, encoded by YMC1 [YPR058W].
- glycolaldehyde (s_0775) ⇌ glycolaldehyde (s_0777) in the cytoplasm. glycoaldehyde transport, no gene assigned.
- guanine (s_0787) ⇌ guanine (s_0789) in the cytoplasm. guanine transport, no gene assigned.
- guanosine (s_0790) → guanosine (s_0792) in the cytoplasm. guanosine transport, no gene assigned.
- 3-hydroxy-3-methylglutaryl-CoA (s_0218) ⇌ 3-hydroxy-3-methylglutaryl-CoA (s_0221) in the cytoplasm. hydroxymethylglutaryl-CoA transport, no gene assigned.
- indol-3-ylacetaldehyde (s_0850) ⇌ indol-3-ylacetaldehyde (s_0852) in the cytoplasm. indole-3-acetaldehyde transport, no gene assigned.
- indole-3-acetate (s_0853) ⇌ indole-3-acetate (s_0854) in the cytoplasm. indole-3-acetate transport, no gene assigned.
- isoamylol (s_0929) ⇌ isoamylol (s_0931) in the cytoplasm. isoamyl alcohol transport, no gene assigned.
- isobutanol (s_0932) ⇌ isobutanol (s_0934) in the cytoplasm. isobutyl alcohol transport, no gene assigned.
- L-alanine (s_0957) → L-alanine (s_0955) in the cytoplasm. L-alanine transport, no gene assigned.
- erythro-4-hydroxy-L-glutamic acid (s_0677) ⇌ erythro-4-hydroxy-L-glutamic acid (s_0678) in the cytoplasm. L-erythro-4-hydroxyglutamate transport, no gene assigned.
- L-isoleucine (s_1018) → L-isoleucine (s_1016) in the cytoplasm. L-isoleucine transport, no gene assigned.
- L-proline (s_1035) ⇌ L-proline (s_1037) in the cytoplasm. L-proline transport, no gene assigned.
- ammonium (s_0419) ⇌ ammonium (s_0421) in the cytoplasm. NH3 transport, no gene assigned.
- oxygen (s_1275) ⇌ oxygen (s_1278) in the cytoplasm. O2 transport, no gene assigned.
- pantetheine 4'-phosphate (s_1307) ⇌ pantetheine 4'-phosphate (s_1308) in the cytoplasm. panthetheine 4'-phosphate transport, no gene assigned.
- phenylacetaldehyde (s_1318) ⇌ phenylacetaldehyde (s_1320) in the cytoplasm. phenylacetaldehyde transport, no gene assigned.
- L-phenylalanine (s_1032) → L-phenylalanine (s_1034) in the cytoplasm. phenylalanine transport, no gene assigned.
- protoporphyrinogen (s_1384) ⇌ protoporphyrinogen (s_1385) in the cytoplasm. protoporphyrinogen IX transport, no gene assigned.
- PRPP (s_1386) ⇌ PRPP (s_1387) in the cytoplasm. PRPP transport, no gene assigned.
- diphosphate (s_0633) ⇌ diphosphate (s_0636) in the cytoplasm. pyrophosphate transport, no gene assigned.
- quinolinate (s_1403) ⇌ quinolinate (s_1404) in the cytoplasm. quinolinate transport, no gene assigned.
- riboflavin (s_1405) → riboflavin (s_1407) in the cytoplasm. riboflavin transport, no gene assigned.
- S-adenosyl-L-homocysteine (s_1413) ⇌ S-adenosyl-L-homocysteine (s_1415) in the cytoplasm. S-adenosyl-L-homocysteine transport, no gene assigned.
- L-serine (s_1039) ⇌ L-serine (s_1042) in the cytoplasm. serine transport, encoded by GNP1 [YDR508C].
- L-tryptophan (s_1048) → L-tryptophan (s_1050) in the cytoplasm. tryptophan transport, no gene assigned.
- tryptophol (s_1529) ⇌ tryptophol (s_1531) in the cytoplasm. tryptophol transport, no gene assigned.
- L-tyrosine (s_1051) → L-tyrosine (s_1053) in the cytoplasm. tyrosine transport, no gene assigned.
- L-valine (s_1056) ⇌ L-valine (s_1058) in the cytoplasm. valine transport, no gene assigned.
- H2O (s_0803) ⇌ H2O (s_0807) in the cytoplasm. water diffusion, no gene assigned.
- H+ (s_0794) → H+ (s_0799) in the cytoplasm. proton leak, no gene assigned.
- heme a (s_0811) ⇌ heme a (s_3714) in the cytoplasm. heme a transport, no gene assigned.
- N-acetyl-L-glutamate (s_4173) ⇌ N-acetyl-L-glutamate (s_1192) in the cytoplasm. N-acetyl-L-glutamate transport, no gene assigned. added after the Biolog update (PR #149); N-acetyl-L-glutamate_N Source
- H+ (s_0794) + nicotinate (s_1219) ⇌ H+ (s_0799) + nicotinate (s_1221) in the cytoplasm. nicotinate transport, no gene assigned.
- ATP + H2O + propionyl-CoA → ADP + H+ + phosphate + propionyl-CoA in the cytoplasm. propionyl-CoA transport, no gene assigned. added after Gapfilling (PR #185); unknown transporter
- oleate (s_1260) ⇌ oleate (s_3677) in the cytoplasm. oleate transport, no gene assigned.
- L-glutamine (s_0999) ⇌ L-glutamine (s_3755) in the cytoplasm. L-glutamine transport, no gene assigned.
- O-acetyl-L-serine (s_1234) ⇌ O-acetyl-L-serine (s_3905) in the cytoplasm. O-acetyl-L-serine transport, no gene assigned.
- hydrogen sulfide (s_0841) ⇌ hydrogen sulfide (s_3906) in the cytoplasm. hydrogen sulfide transport, no gene assigned.
- H+ (s_0794) + L-cysteinylglycine (s_0983) ⇌ H+ (s_0799) + L-cysteinylglycine (s_3925) in the cytoplasm. L-cysteinylglycine transport, no gene assigned.
- thiosulfate (s_4113) ⇌ thiosulfate (s_4010) in the cytoplasm. thiosulfate transport, no gene assigned.
- sulphite (s_1469) ⇌ sulphite (s_4011) in the cytoplasm. sulphite transport, no gene assigned.
- ethyl hexanoate (s_4212) ⇌ ethyl hexanoate (s_4221) in the cytoplasm. ethyl hexanoate transport, mitochondrial, no gene assigned. added for FA ester pathways (PR #190)
- ethyl octanoate (s_4214) ⇌ ethyl octanoate (s_4222) in the cytoplasm. ethyl octanoate transport, mitochondrial, no gene assigned. added for FA ester pathways (PR #190)
- ethyl butanoate (s_4216) ⇌ ethyl butanoate (s_4223) in the cytoplasm. ethyl butanoate transport, mitochondrial, no gene assigned. added for FA ester pathways (PR #190)
- hexyl acetate (s_4218) → hexyl acetate (s_4224) in the cytoplasm. hexyl acetate transport, mitochondrial, no gene assigned. added for FA ester pathways (PR #190)
- ethyl decanoate (s_4220) → ethyl decanoate (s_4225) in the cytoplasm. ethyl decanoate transport, mitochondrial, no gene assigned. added for FA ester pathways (PR #190)
- ethyl acetate (s_4231) → ethyl acetate (s_0685) in the cytoplasm. ethyl acetate transport, mitochondrial, no gene assigned. added for FA ester pathways (PR #190)
- propanol (s_4235) ⇌ propanol (s_4233) in the cytoplasm. 1-propyl alcohol transport, mitochondrial, no gene assigned. added for FA ester pathways (PR #190)
- methionol (s_4241) ⇌ methionol (s_4239) in the cytoplasm. methionol transport, mitochondrial, no gene assigned. added for FA ester pathways (PR #190)
- tyrosol (s_4247) ⇌ tyrosol (s_4245) in the cytoplasm. tyrosol transport, mitochondrial, no gene assigned. added for FA ester pathways (PR #190)
- ethyl propionate (s_4253) ⇌ ethyl propionate (s_4261) in the cytoplasm. ethyl propionate transport, mitochondrial, no gene assigned. added for FA ester pathways (PR #190)
- H+ (s_0794) + polyphosphate (s_4018) ⇌ H+ (s_0799) + polyphosphate (s_4291) in the cytoplasm. polyphosphate transport, c-m, no gene assigned. Volatile esters and polyphosphate curation (PR #337)

Subsystem: Transport [c, m]